A KEGG organism pathway
Organism: Dipodomys spectabilis (banner-tailed kangaroo rat) (Eukaryotes > Animals > Mammals > Rodents)
Derived from the reference map by orthology, which does not show that the pathway is active here.

## Reaction sequence 1
1) Oxaloacetate + Acetyl-CoA => Citrate. Citrate + CoA <=> Acetyl-CoA + H2O + Oxaloacetate (R00351, EC 2.3.3.1). Catalysed by citrate synthase: Cs (122124043).
2) Citrate => Isocitrate. Citrate <=> cis-Aconitate + H2O (R01325, EC 4.2.1.3). Catalysed by aconitate hydratase: Aco1 (122123213), Aco2 (122123531). Then: Isocitrate <=> cis-Aconitate + H2O (R01900, EC 4.2.1.3). Catalysed by aconitate hydratase: Aco1, Aco2. Alternatively: Citrate <=> Isocitrate (R01324, EC 4.2.1.3). Catalysed by aconitate hydratase: Aco1, Aco2.
3) Isocitrate => 2-Oxoglutarate. Isocitrate + NADP+ <=> Oxalosuccinate + NADPH + H+ (R01899, EC 1.1.1.42). Catalysed by isocitrate dehydrogenase: Idh2 (122099990), Idh1 (122107352). Then: Oxalosuccinate <=> 2-Oxoglutarate + CO2 (R00268, EC 1.1.1.42). Catalysed by isocitrate dehydrogenase: Idh2, Idh1. Alternatively: Isocitrate + NADP+ <=> 2-Oxoglutarate + CO2 + NADPH + H+ (R00267, EC 1.1.1.42). Catalysed by isocitrate dehydrogenase: Idh2, Idh1. Alternatively: Isocitrate + NAD+ <=> 2-Oxoglutarate + CO2 + NADH + H+ (R00709, EC 1.1.1.41). Catalysed by isocitrate dehydrogenase (NAD+): Idh3g (122097008), 122117861, Idh3b (122120166), Idh3a (122123392).

## Further reactions
  3-Methyl-2-oxobutanoic acid <=> L-Valine. L-Valine + 2-Oxoglutarate <=> 3-Methyl-2-oxobutanoic acid + L-Glutamate (R01214, EC 2.6.1.42). Catalysed by branched-chain amino acid aminotransferase: Bcat1 (122098840), Bcat2 (122125873).
  (S)-3-Methyl-2-oxopentanoic acid <=> L-Isoleucine. L-Isoleucine + 2-Oxoglutarate <=> (S)-3-Methyl-2-oxopentanoic acid + L-Glutamate (R02199, EC 2.6.1.42). Catalysed by branched-chain amino acid aminotransferase: Bcat1, Bcat2.
  L-Glutamate => N-Acetyl-L-glutamate. Acetyl-CoA + L-Glutamate <=> CoA + N-Acetyl-L-glutamate (R00259, EC 2.3.1.1). Catalysed by N-acetylglutamate synthase: Nags (122103327).
  N-Acetylornithine => L-Ornithine. N-Acetylornithine + H2O <=> Acetate + L-Ornithine (R00669, EC 3.5.1.14). Catalysed by aminoacylase: 122095742.
  2-Oxoglutarate <=> L-Glutamate. L-Alanine + 2-Oxoglutarate <=> Pyruvate + L-Glutamate (R00258, EC 2.6.1.2). Catalysed by alanine transaminase: Gpt2 (122096850), Gpt (122098873).
  Links 2-Oxoglutarate + L-Phenylalanine and L-Glutamate + Phenylpyruvate. L-Phenylalanine + 2-Oxoglutarate <=> Phenylpyruvate + L-Glutamate (R00694, EC 2.6.1.1). Catalysed by aspartate aminotransferase, cytoplasmic: Got1 (122115892), Got1l1 (122125054); aspartate aminotransferase, mitochondrial: Got2 (122119415).
  Links 2-Oxoglutarate + L-Tyrosine and L-Glutamate + 3-(4-Hydroxyphenyl)pyruvate. L-Tyrosine + 2-Oxoglutarate <=> 3-(4-Hydroxyphenyl)pyruvate + L-Glutamate (R00734, EC 2.6.1.1). Catalysed by aspartate aminotransferase, cytoplasmic: Got1, Got1l1; aspartate aminotransferase, mitochondrial: Got2.
  2-Oxoglutarate => Succinyl-CoA. 2-Oxoglutarate + CoA + NAD+ <=> Succinyl-CoA + CO2 + NADH + H+ (R08549, EC 1.2.1.105). Catalysed by 2-oxoglutarate dehydrogenase E1 component: Ogdhl (122122287), Ogdh (122128090); dihydrolipoyl dehydrogenase: Dld (122111855); 2-oxoglutarate dehydrogenase E2 component (dihydrolipoamide succinyltransferase): Dlst (122118651).
  2-Oxoadipate => Glutaryl-CoA. 2-Oxoadipate + CoA + NAD+ <=> Glutaryl-CoA + CO2 + NADH + H+ (R01933, EC 1.2.1.-). Catalysed by dihydrolipoyl dehydrogenase: Dld; 2-oxoglutarate dehydrogenase E2 component (dihydrolipoamide succinyltransferase): Dlst; 2-oxoadipate dehydrogenase E1 component: Dhtkd1 (122113216).
  2-Oxoadipate <=> L-2-Aminoadipate. L-2-Aminoadipate + 2-Oxoglutarate <=> 2-Oxoadipate + L-Glutamate (R01939, EC 2.6.1.39). Catalysed by kynurenine/2-aminoadipate aminotransferase: Aadat (122126864).
  Pyruvate => Acetyl-CoA. Pyruvate + CoA + NAD+ <=> Acetyl-CoA + CO2 + NADH + H+ (R00209, EC 1.2.1.104). Catalysed by pyruvate dehydrogenase E1 component subunit alpha: Pdha1 (122100098), Pdha2 (122127230); pyruvate dehydrogenase E1 component subunit beta: Pdhb (122107957), 122114478; dihydrolipoyl dehydrogenase: Dld; pyruvate dehydrogenase E2 component (dihydrolipoyllysine-residue acetyltransferase): Dlat (122110250).
  3-Methyl-2-oxobutanoic acid => 2-Methylpropanoyl-CoA. 3-Methyl-2-oxobutanoic acid + CoA + NAD+ <=> 2-Methylpropanoyl-CoA + CO2 + NADH + H+ (R01210, EC 1.2.1.25). Catalysed by 2-oxoisovalerate dehydrogenase E1 component subunit alpha: Bckdha (122097562); 2-oxoisovalerate dehydrogenase E1 component subunit beta: Bckdhb (122100774); dihydrolipoyl dehydrogenase: Dld; 2-oxoisovalerate dehydrogenase E2 component (dihydrolipoyl transacylase): Dbt (122107210).
  2-Oxobutanoate <=> (S)-2-Aminobutanoate. (S)-2-Aminobutanoate + 2-Oxoglutarate <=> 2-Oxobutanoate + L-Glutamate (R10991, EC 2.6.1.42). Catalysed by branched-chain amino acid aminotransferase: Bcat1, Bcat2.
  2-Oxobutanoate <=> (S)-2-Aminobutanoate. L-Alanine + 2-Oxobutanoate <=> Pyruvate + (S)-2-Aminobutanoate (R10992, EC 2.6.1.44). Catalysed by alanine-glyoxylate transaminase / (R)-3-amino-2-methylpropionate-pyruvate transaminase: Agxt2 (122116999).
  (S)-3-Methyl-2-oxopentanoic acid => (S)-2-Methylbutanoyl-CoA. (S)-3-Methyl-2-oxopentanoic acid + CoA + NAD+ <=> (S)-2-Methylbutanoyl-CoA + CO2 + NADH + H+ (R03171, EC 1.2.1.25). Catalysed by 2-oxoisovalerate dehydrogenase E1 component subunit alpha: Bckdha; 2-oxoisovalerate dehydrogenase E1 component subunit beta: Bckdhb; dihydrolipoyl dehydrogenase: Dld; 2-oxoisovalerate dehydrogenase E2 component (dihydrolipoyl transacylase): Dbt.
  Oxaloacetate <=> L-Aspartate. L-Aspartate + 2-Oxoglutarate <=> Oxaloacetate + L-Glutamate (R00355, EC 2.6.1.1). Catalysed by aspartate aminotransferase, cytoplasmic: Got1, Got1l1; aspartate aminotransferase, mitochondrial: Got2.
  4-Methyl-2-oxopentanoate <=> L-Leucine. L-Leucine + 2-Oxoglutarate <=> 4-Methyl-2-oxopentanoate + L-Glutamate (R01090, EC 2.6.1.42). Catalysed by branched-chain amino acid aminotransferase: Bcat1, Bcat2.
  4-Methyl-2-oxopentanoate => 3-Methylbutanoyl-CoA. 4-Methyl-2-oxopentanoate + CoA + NAD+ <=> 3-Methylbutanoyl-CoA + CO2 + NADH + H+ (R01651, EC 1.2.1.25). Catalysed by 2-oxoisovalerate dehydrogenase E1 component subunit alpha: Bckdha; 2-oxoisovalerate dehydrogenase E1 component subunit beta: Bckdhb; dihydrolipoyl dehydrogenase: Dld; 2-oxoisovalerate dehydrogenase E2 component (dihydrolipoyl transacylase): Dbt.
  L-Alanine <=> Pyruvate. L-Alanine + Glyoxylate <=> Pyruvate + Glycine (R00369, EC 2.6.1.44). Catalysed by alanine-glyoxylate transaminase / (R)-3-amino-2-methylpropionate-pyruvate transaminase: Agxt2; alanine-glyoxylate transaminase / serine-glyoxylate transaminase / serine-pyruvate transaminase: Agxt (122115671).
  Links 2-Oxo-5-methylthiopentanoic acid and Homomethionine. 2-Oxo-5-methylthiopentanoic acid + L-Amino acid <=> Homomethionine + 2-Oxo acid (R08622, EC 2.6.1.-). Catalysed by branched-chain amino acid aminotransferase: Bcat1, Bcat2.
  Links 2-Oxo-6-methylthiohexanoic acid and Dihomomethionine. 2-Oxo-6-methylthiohexanoic acid + L-Amino acid <=> Dihomomethionine + 2-Oxo acid (R08626, EC 2.6.1.-). Catalysed by branched-chain amino acid aminotransferase: Bcat1, Bcat2.

Name of this pathway: 2-Oxocarboxylic acid metabolism - Dipodomys spectabilis (banner-tailed kangaroo rat)
KEGG pathway dsp01210
Class: Pathway map

2-Oxocarboxylic acids, also called 2-oxo acids and alpha-keto acids, are the most elementary set of metabolites that includes pyruvate (2-oxopropanoate), 2-oxobutanoate, oxaloacetate (2-oxosuccinate) and 2-oxoglutarate. This diagram illustrates the architecture of chain extension and modification reaction modules for 2-oxocarboxylic acids. The chain extension module RM001 is a tricarboxylic pathway where acetyl-CoA derived carbon is used to extend the chain length by one. The chain modification modules RM002 (including RM032) and RM033, together with a reductive amination step (RC00006 or RC00036), generate basic and branched-chain amino acids, respectively. The modification module RM030 is used in the biosynthesis of glucosinolates, a class of plant secondary metabolites, for conversion to oxime followed by addition of thio-glucose moiety. Furthermore, the chain extension from 2-oxoadipate to 2-oxosuberate is followed by coenzyme B biosynthesis in methonogenic archaea.

## Modules complete in this genome
  Lysine degradation, lysine => saccharopine => acetoacetyl-CoA (M00032)
  Citrate cycle, first carbon oxidation, oxaloacetate => 2-oxoglutarate (M00010)
  Citrate cycle, second carbon oxidation, 2-oxoglutarate => oxaloacetate (M00011)
  Pyruvate oxidation, pyruvate => acetyl-CoA (M00307)
